Phenylalanine metabolism in an organism or community that the file does not name
Subsystem of SRR9220565.asm1 (Gibbons-Lab/2021_microbiome_course_data), a genome-scale metabolic model of an organism or community that the file does not name. It holds 3 reactions and 7 genes.
The model file names no subsystems; reactions are grouped by the subsystem or pathway that their identifiers have in BiGG, VMH, KEGG or MetaCyc, so a group may be only a fragment of its pathway.

1. Phenethylamine oxidase (PEAMNO), EC 1.4.3.21, 1.4.3.22, 1.4.3.4, 1.4.3.6
   H2O + O2 + Phenethylamine => Hydrogen peroxide + Ammonium + Phenylacetaldehyde  (cytosol)
   Genes: k141_15_12
   Rhea 25265, 25266; KEGG R02613; MetaNetX MNXR102461

2. Phenylacetyl-CoA oxygenase/reductase (PHACOAOR)
   Hydrogen + O2 + Phenylacetyl-CoA => 1,2-Dihydroxy-1,2-dihydrophenylacetyl-CoA  (cytosol)
   Genes: k141_15_10 and k141_15_6 and k141_15_7 and k141_15_8 and k141_15_9
   MetaNetX MNXR102613

3. D Amino acid dehydrogenase  phe D (PHET)
   FAD + H2O + D-phenylalanine + 2 H+ => FADH2 + Ammonium + Phenylpyruvate  (cytosol)
   Genes: k141_10_74

Genes: k141_15_12, k141_15_10, k141_15_6, k141_15_7, k141_15_8, k141_15_9, k141_10_74